One subsystem of AGORA2 Streptococcus agalactiae CCUG 17336, a genome-scale metabolic model of Streptococcus agalactiae CCUG 17336, version 2.01: 7 reactions and 5 genes.

- 2-trans,6-trans,10-trans-geranylgeranyl diphosphate(3-) + Isopentenyl diphosphate => all-trans-Pentaprenyl diphosphate + Diphosphate in the cytosol. geranylgeranyltranstransferase (EC 2.5.1.81), encoded by SAG0050_RS117780.
- Isopentenyl diphosphate + all-trans-Pentaprenyl diphosphate => all-trans-Hexaprenyl diphosphate + Diphosphate in the cytosol. trans-pentaprenyltranstransferase (EC 2.5.1.90), encoded by SAG0050_RS117780.
- all-trans-Hexaprenyl diphosphate + Isopentenyl diphosphate => all-trans-Heptaprenyl diphosphate + Diphosphate in the cytosol. trans-hexaprenyltranstransferase (EC 2.5.1.30), encoded by unknown gene and SAG0050_RS117780.
- all-trans-Heptaprenyl diphosphate + Isopentenyl diphosphate => all-trans-Octaprenyl diphosphate + Diphosphate in the cytosol. all-trans-Heptaprenyltransferase (EC 2.5.1.90), no gene assigned.
- Dimethylallyl diphosphate + Leachianone G <=> Diphosphate + Sophoraflavanone G in the cytosol. dimethylallyl-diphosphate:leachianone-G 2-dimethylallyltransferase, encoded by SAG0050_RS114900.
- 2-C-methyl-D-erythritol 4-phosphate + CTP + H+ => 4-(cytidine 5-diphospho)-2-C-methyl-D-erythritol + Diphosphate in the cytosol. 2-C-methyl-D-erythritol 4-phosphate cytidylyltransferase (EC 2.7.7.60), encoded by SAG0050_RS116725 or WP_001865311.1.
- H2O + O2 + Prenyl-L-cysteine => L-cysteine + Hydrogen peroxide + Prenal in the cytosol. S-prenyl-L-cysteine:oxygen oxidoreductase, encoded by WP_000438899.1.

Subsystem: Terpenoid backbone biosynthesis